One subsystem of 334413.6 (emmamglass/PATHGENN), a genome-scale metabolic model of Finegoldia magna ATCC 29328: 15 reactions and 9 genes.
The model file names no subsystems; reactions are grouped by the subsystem or pathway that their identifiers have in BiGG, VMH, KEGG or MetaCyc, so a group may be only a fragment of its pathway.
Gene identifiers with a prefix, such as fma:FMG_0462, appear to be sequence matches in KEGG and can belong to other species.

1. RXN-6321, EC 2.1.2.10
   H+ + 5-Formyltetrahydrofolate → 5-10-Methenyltetrahydrofolate + H2O  (cytosol)
   Genes: fma:FMG_0462

2. N2-Formyl-N1-(5-phospho-D-ribosyl)glycinamide formyltransferase, EC 2.1.2.2
   N-Formyl-GAR + 2 H+ + Tetrahydrofolate ⇌ GAR + H2O + 5-10-Methenyltetrahydrofolate  (cytosol)
   Genes: fma:FMG_1361

3. Methenyltetrahydrofolate Cyclohydrolase, EC 3.5.4.9
   H+ + 10-Formyltetrahydrofolate ⇌ H2O + 5-10-Methenyltetrahydrofolate  (cytosol)
   Genes: fma:FMG_0575

4. Methylenetetrahydrofolate Dehydrogenase (Nadp+), EC 1.5.1.5
   NADPH + 5-10-Methenyltetrahydrofolate ⇌ NADP + 5-10-Methylenetetrahydrofolate  (cytosol)
   Genes: fma:FMG_0575

5. 5-Formiminotetrahydrofolate ammonia-lyase (cyclizing), EC 4.3.1.4
   5-Formiminotetrahydrofolate + 2 H+ ⇌ NH3 + 5-10-Methenyltetrahydrofolate  (cytosol)
   Genes: blq:L21SP5_03905

6. 5-Formyltetrahydrofolate Cyclo-Ligase, EC 6.3.3.2
   ATP + 5-Formyltetrahydrofolate → ADP + Phosphate + 5-10-Methenyltetrahydrofolate  (cytosol)
   Genes: fma:FMG_1186

7. 5-Formyltetrahydrofolate:L-glutamate N-formiminotransferase, EC 2.1.2.5
   L-Glutamate + 5-Formyltetrahydrofolate → N-Formyl-L-glutamate + H+ + Tetrahydrofolate  (cytosol)
   Genes: blq:L21SP5_03905

8. Formate--Tetrahydrofolate Ligase, EC 6.3.4.3
   Formate + Tetrahydrofolate + ATP ⇌ 10-Formyltetrahydrofolate + ADP + Phosphate  (cytosol)
   Genes: fma:FMG_0461

9. 10-Formyltetrahydrofolate:L-methionyl-tRNA N-formyltransferase, EC 2.1.2.9
   10-Formyltetrahydrofolate + L-Methionyl-tRNA ⇌ N-Formylmethionyl-tRNA + H+ + Tetrahydrofolate  (cytosol)
   Genes: eat:EAT1b_2867 or fma:FMG_0662

10. 5,6,7,8-Tetrahydrofolate:Nadp+ Oxidoreductase, EC 1.5.1.3
   Folate + 2 NADPH + 2 H+ ⇌ 2 NADP + Tetrahydrofolate  (cytosol)
   Genes: fma:FMG_0268

11. 5,6,7,8-tetrahydrofolate:NADP+ oxidoreductase, EC 1.5.1.3
   NADP + Tetrahydrofolate ⇌ NADPH + H+ + Dihydrofolate  (cytosol)
   Genes: fma:FMG_0268

12. Dihydrofolate:NAD+ oxidoreductase, EC 1.5.1.3
   Dihydrofolate + NAD ⇌ NADH + H+ + Folate  (cytosol)
   Genes: fma:FMG_0268

13. 5,6,7,8-Tetrahydrofolate:NAD+ oxidoreductase, EC 1.5.1.3
   2 NAD + Tetrahydrofolate ⇌ 2 NADH + 2 H+ + Folate  (cytosol)
   Genes: fma:FMG_0268

14. Dihydrofolate:NADP+ oxidoreductase, EC 1.5.1.3
   NADP + Dihydrofolate ⇌ NADPH + H+ + Folate  (cytosol)
   Genes: fma:FMG_0268

15. 5,6,7,8-Tetrahydrofolate:NAD+ oxidoreductase, EC 1.5.1.3
   NADH + H+ + Dihydrofolate ⇌ NAD + Tetrahydrofolate  (cytosol)
   Genes: fma:FMG_0268

Genes: fma:FMG_0461, fma:FMG_0268, fma:FMG_0462, eat:EAT1b_2867, fma:FMG_0662, fma:FMG_1186, fma:FMG_1361, fma:FMG_0575, blq:L21SP5_03905

Subsystem: One carbon pool by folate